AGORA2 Salmonella enterica subsp enterica serovar Enteritidis str CDC 2010K 1884: Vitamin B12 metabolism
Organism: Salmonella enterica subsp enterica serovar Enteritidis str CDC 2010K 1884
36 reactions and 28 genes.

- ATP + Cobinamide + proton <=> Adenosyl cobinamide + triphosphate(5-) in the cytosol. Cobinamide adenyltransferase (EC 2.5.1.17), encoded by SEEE1884_RS36225. MetaNetX MNXR81868.
- Adenosyl cobinamide + ATP => Adenosyl cobinamide phosphate + ADP + proton in the cytosol. Adenosyl cobinamide kinase (EC 2.7.1.156), encoded by SEEE1884_RS32975. MetaNetX MNXR81559.
- Adenosyl cobinamide phosphate + GTP + proton => Adenosine-GDP-cobinamide + Diphosphate in the cytosol. Adenosyl cobinamide phosphate guanyltransferase (EC 2.7.1.156), encoded by 882873.3.1865_35.peg. MetaNetX MNXR356.
- Adenosine-GDP-cobinamide + N1-(alpha-D-ribosyl)-5,6-dimethylbenzimidazole => Adenosylcobalamin + GMP + proton in the cytosol. Adenosylcobalamin 5-phosphate synthase (EC 3.1.3.73), encoded by 882873.3.1866_37.peg. MetaNetX MNXR81563.
- Adenosyl cobinamide + GTP => Adenosyl cobinamide phosphate + GDP + proton in the cytosol. Adenosyl cobinamide kinase (GTP) (EC 2.7.1.156), encoded by SEEE1884_RS32975. MetaNetX MNXR85460.
- 2 Cob(I)alamin + proton + Nicotinamide adenine dinucleotide <=> 2 Cob(II)alamin + Nicotinamide adenine dinucleotide - reduced in the cytosol. NADH cobIIalamin oxidoreductase (EC 1.16.1.4), encoded by SEEE1884_RS32800. MetaNetX MNXR84736.
- S-Adenosyl-L-methionine + cobalt-precorrin 3 => S-Adenosyl-L-homocysteine + cobalt-precorrin 4 in the cytosol. precorrin-3B C17-methyltransferase (EC 2.1.1.131), encoded by 882873.3.1855_9.peg or 882873.3.1856_9.peg. MetaNetX MNXR68567.
- S-Adenosyl-L-methionine + Precorrin 1 <=> S-Adenosyl-L-homocysteine + dihydrosirohydrochlorin in the cytosol. S adenosyl L methionine precorrin 1 C methyltransferase, encoded by SEEE1884_RS40455. MetaNetX MNXR6043.
- S-Adenosyl-L-methionine + Uroporphyrinogen III <=> S-Adenosyl-L-homocysteine + proton + Precorrin 1 in the cytosol. S adenosyl L methionine uroporphyrinogen III C methyltransferase, encoded by SEEE1884_RS40455. MetaNetX MNXR5475.
- S-Adenosyl-L-methionine + dihydrosirohydrochlorin => S-Adenosyl-L-homocysteine + proton + Precorrin 3 A in the cytosol. precorrin-2 C20-methyltransferase (EC 2.1.1.130), encoded by 882873.3.1859.peg. MetaNetX MNXR4115.
- dihydrosirohydrochlorin + Nicotinamide adenine dinucleotide => proton + Nicotinamide adenine dinucleotide - reduced + sirohydrochlorin in the cytosol. sirohydrochlorin dehydrogenase (NAD) (EC 1.3.1.76, 2.1.1.107), encoded by 882873.3.3489_1_2.peg or 882873.3.3489_1_2.peg. MetaNetX MNXR69898.
- Co2+ + sirohydrochlorin => cobalt-precorrin 2 + proton in the cytosol. sirohydrochlorin cobaltochelatase, irreversible (EC 4.99.1.3), encoded by 882873.3.1858_3.peg. MetaNetX MNXR85382.
- Fe2+ + sirohydrochlorin => 3 proton + Siroheme in the cytosol. sirohydrochlorin ferrochelatase (EC 2.1.1.107, 1.3.1.76, 4.99.1.4), encoded by SEEE1884_RS40455 or SEEE1884_RS32940. MetaNetX MNXR69900.
- S-Adenosyl-L-methionine + cobalt-precorrin 4 => S-Adenosyl-L-homocysteine + cobalt-precorrin 5 + proton in the cytosol. precorrin-4 C11-methyltransferase (EC 2.1.1.133), no gene assigned. MetaNetX MNXR68568.
- S-Adenosyl-L-methionine + cobalt-precorrin 5 + Water => Acetaldehyde + S-Adenosyl-L-homocysteine + cobalt-precorrin 6 + proton in the cytosol. precorrin-5 C1-methyltransferase (EC 2.1.1.-), no gene assigned. MetaNetX MNXR68569.
- cobalt-precorrin 6 + proton + Nicotinamide adenine dinucleotide phosphate - reduced => cobalt-dihydro-precorrin 6 + Nicotinamide adenine dinucleotide phosphate in the cytosol. precorrin-6A reductase (EC 1.3.1.54), encoded by 882873.3.1857_15.peg. MetaNetX MNXR82030.
- 2 S-Adenosyl-L-methionine + cobalt-dihydro-precorrin 6 => 2 S-Adenosyl-L-homocysteine + Carbon dioxide + cobalt-precorrin 8 + proton in the cytosol. precorrin-6Y C5,15-methyltransferase (decarboxylating) (EC 2.1.1.132), encoded by 882873.3.1852_21.peg. MetaNetX MNXR71639.
- cobalt-precorrin 8 <=> Cobyrinate in the cytosol. precorrin-8X methylmutase (EC 5.4.1.2), encoded by 882873.3.1850_24.peg. MetaNetX MNXR82041.
- 2 ATP + Cobyrinate + 2 L-glutamine + Water => 2 ADP + Cob(II)yrinate a,c diamide + 2 L-glutamate + proton + Diphosphate in the cytosol. Cob(II)yrinate a,c-diamide synthase (glutamine-hydrolysing) (EC 6.3.1.-), encoded by 882873.3.1848_27.peg. MetaNetX MNXR82083.
- 2 Cob(II)yrinate a,c diamide + Nicotinamide adenine dinucleotide - reduced => 2 Cob(I)yrinate a,c diamide + proton + Nicotinamide adenine dinucleotide in the cytosol. cob(II)yrinic acid a,c-diamide reductase (EC 1.16.8.1), no gene assigned. MetaNetX MNXR71302.
- ATP + Cob(I)yrinate a,c diamide + proton => Adenosyl cobyrinate diamide + triphosphate(5-) in the cytosol. cob(I)yrinic acid a,c-diamide adenosyltransferase (EC 2.5.1.17), encoded by 882873.3.1833_31.peg or 882873.3.2563_31.peg. MetaNetX MNXR82082.
- Adenosyl cobyrinate diamide + 4 ATP + 4 L-glutamine + 4 Water => adenosyl-cobyric acid + 4 ADP + 4 L-glutamate + 4 proton + 4 hydrogenphosphate in the cytosol. adenosylcobyric acid synthase (glutamine-hydrolysing) (EC 6.3.5.10), encoded by 882873.3.1864.peg. MetaNetX MNXR81554.
- adenosyl-cobyric acid + 1-Aminopropan-2-ol + ATP => Adenosyl cobinamide + ADP + proton + hydrogenphosphate in the cytosol. adenosylcobinamide-phosphate synthase (EC 6.3.1.10), encoded by 882873.3.1865_35.peg or 882873.3.1993.peg. MetaNetX MNXR81553.
- adenosyl-cobyric acid + D-1-Aminopropan-2-ol O-phosphate + ATP => Adenosyl cobinamide phosphate + ADP + proton + hydrogenphosphate in the cytosol. adenosylcobinamide-phosphate synthase (EC 6.3.1.10), encoded by 882873.3.1849_33.peg. MetaNetX MNXR469.
- S-Adenosyl-L-methionine + Cobalt-precorrin-5b => S-Adenosyl-L-homocysteine + cobalt-precorrin 6 in the cytosol. Precorrin-5 C1-methyltransferase, step 2, encoded by 882873.3.1851_13.peg. MetaNetX MNXR71638.
- 2 S-Adenosyl-L-methionine + Coproporphyrinogen III => 2 Carbon dioxide + 2 5-Deoxyadenosine + 2 L-methionine + Protoporphyrinogen IX in the cytosol. Oxygen Independent coproporphyrinogen-III oxidase (EC 1.3.99.22), encoded by SEEE1884_RS31950. MetaNetX MNXR1273.
- 3 Fumarate + Protoporphyrinogen IX => Protoporphyrin + 3 Succinate in the cytosol. protoporphyrinogen oxidase (anaerobic) (EC 1.3.3.4), encoded by SEEE1884_RS31190. MetaNetX MNXR69778.
- ATP + L-threonine => ADP + proton + L-Threonine O-3-phosphate in the cytosol. L threonine kinase (EC 2.7.1.177), no gene assigned. MetaNetX MNXR27465.
- proton + L-Threonine O-3-phosphate => D-1-Aminopropan-2-ol O-phosphate + Carbon dioxide in the cytosol. threonine-phosphate decarboxylase (EC 4.1.1.81), encoded by 882873.3.1008.peg. MetaNetX MNXR5061.
- S-Adenosyl-L-methionine + Precorrin 3B => S-Adenosyl-L-homocysteine + 3 proton + Precorrin 4 in the cytosol. precorrin-3B C17-methyltransferase (EC 2.1.1.131), encoded by 882873.3.1855_9.peg or 882873.3.1856_9.peg. MetaNetX MNXR4114.
- S-Adenosyl-L-methionine + Precorrin 4 => S-Adenosyl-L-homocysteine + proton + Precorrin 5 in the cytosol. precorrin-4 C11-methyltransferase (EC 2.1.1.133), encoded by 882873.3.1854.peg. MetaNetX MNXR4113.
- proton + Nicotinamide adenine dinucleotide phosphate - reduced + Precorrin 6A => Nicotinamide adenine dinucleotide phosphate + Precorrin 6B in the cytosol. precorrin-6A reductase (EC 1.3.1.54), encoded by 882873.3.1857_15.peg. MetaNetX MNXR83575.
- 2 S-Adenosyl-L-methionine + Precorrin 6B => 2 S-Adenosyl-L-homocysteine + Carbon dioxide + 2 proton + Precorrin 8 in the cytosol. precorrin-6Y C5,15-methyltransferase (decarboxylating) (EC 2.1.1.132), encoded by 882873.3.1853_17.peg. MetaNetX MNXR82040.
- proton + Precorrin 8 => Hydrogenobyrinate in the cytosol. precorrin-8X methylmutase (EC 5.4.1.2), encoded by 882873.3.1850_24.peg. MetaNetX MNXR83577.
- 2 ATP + 2 L-glutamine + Water + Hydrogenobyrinate => 2 ADP + 2 L-glutamate + proton + Hydrogenobyrinate a,c diamide + Diphosphate in the cytosol. Hydrogenobyrinate  <=> Hydrogenobyrinate a,c diamide (EC 6.3.5.9, 6.3.5.11), encoded by 882873.3.1848_27.peg. MetaNetX MNXR69835.
- N1-(5-Phospho-alpha-D-ribosyl)-5,6-dimethylbenzimidazole + Water => hydrogenphosphate + N1-(alpha-D-ribosyl)-5,6-dimethylbenzimidazole in the cytosol. alpha-ribazole 5-phosphate phosphatase (EC 3.1.3.-), encoded by SEEE1884_RS28960. MetaNetX MNXR4671.

Genes: 882873.3.1865_35.peg, 882873.3.1993.peg, 882873.3.1849_33.peg, 882873.3.1864.peg, SEEE1884_RS32975, 882873.3.1866_37.peg, SEEE1884_RS36225, SEEE1884_RS32800, 882873.3.1855_9.peg, 882873.3.1856_9.peg, 882873.3.1851_13.peg, 882873.3.1852_21.peg, 882873.3.1857_15.peg, 882873.3.1850_24.peg, SEEE1884_RS31950, 882873.3.1833_31.peg, 882873.3.2563_31.peg, 882873.3.1848_27.peg, SEEE1884_RS40455, 882873.3.1854.peg, 882873.3.1859.peg, 882873.3.1853_17.peg, SEEE1884_RS31190, SEEE1884_RS28960, 882873.3.1858_3.peg, 882873.3.3489_1_2.peg, SEEE1884_RS32940, 882873.3.1008.peg